One subsystem of Path2Models BMID000000141454, a genome-scale metabolic model of Kitasatospora setae (strain ATCC 33774 / DSM 43861 / JCM 3304 / KCC A-0304 / NBRC 14216 / KM-6054): 8 reactions and 19 genes.
The model assigns no subsystems; reactions are grouped by the KEGG pathway of their KEGG reaction, so a group may be only a fragment of its pathway. Arrows are two-way because the pipeline did not curate directions.

1. acetaldehyde:NAD+ oxidoreductase (CoA-acetylating), EC 1.2.1.10
   H(+) + NADH(2-) + acetyl-CoA(4-) ⇌ CoA + acetaldehyde + NAD(+)  (intracellular)
   Genes: KSE_23720 or KSE_27680 or MetaCyc_GJFD_401_MONOMER or MetaCyc_GJFD_877_MONOMER or MetaCyc_GJFD_1337_MONOMER or MetaCyc_GJFD_2027_MONOMER or MetaCyc_GJFD_2354_MONOMER or MetaCyc_GJFD_2758_MONOMER or MetaCyc_GJFD_3008_MONOMER or MetaCyc_GJFD_3009_MONOMER or MetaCyc_GJFD_5272_MONOMER or MetaCyc_GJFD_5278_MONOMER or MetaCyc_GJFD_5304_MONOMER or MetaCyc_GJFD_6686_MONOMER

2. 4-hydroxy-2-oxopentanoate pyruvate-lyase (acetaldehyde-forming), EC 4.1.3.39
   pyruvate + acetaldehyde ⇌ 4-hydroxy-2-oxopentanoate  (intracellular)
   Genes: KSE_23710 or MetaCyc_GJFD_2353_MONOMER

3. R02601, EC 4.2.1.-, 4.2.1.80
   H2O + 2-Hydroxy-2,4-pentadienoate ⇌ 4-hydroxy-2-oxopentanoate  (intracellular)
   Genes: KSE_23730 or MetaCyc_GJFD_2355_MONOMER

4. biphenyl,NADH2:oxygen oxidoreductase (2,3-hydroxylating), EC 1.14.12.18
   H(+) + NADH(2-) + biphenyl + dioxygen ⇌ (1S,2R)-3-phenylcyclohexa-3,5-diene-1,2-diol + NAD(+)  (intracellular)
   Genes: KSE_55630

5. biphenyl,NADH:oxygen oxidoreductase (2,3-hydroxylating), EC 1.14.12.18
   H(+) + biphenyl + dioxygen + NADPH ⇌ (1S,2R)-3-phenylcyclohexa-3,5-diene-1,2-diol + NADP(+)  (intracellular)
   Genes: KSE_55630

6. R05262, EC 1.14.12.18
   H(+) + dioxygen + NADPH + 4-chlorobiphenyl ⇌ NADP(+) + (1S,2R)-3-(4-chlorophenyl)cyclohexa-3,5-diene-1,2-diol  (intracellular)
   Genes: KSE_55630

7. biphenyl,NADH:oxygen oxidoreductase (2,3-hydroxylating), EC 1.14.12.18
   H(+) + NADH(2-) + dioxygen + 4-chlorobiphenyl ⇌ (1S,2R)-3-(4-chlorophenyl)cyclohexa-3,5-diene-1,2-diol + NAD(+)  (intracellular)
   Genes: KSE_55630

8. 4-Oxalocrotonate carboxy-lyase, EC 4.1.1.77
   H(+) + (3E)-2-oxohex-3-enedioate ⇌ CO(2) + 2-Hydroxy-2,4-pentadienoate  (intracellular)
   Genes: MetaCyc_GJFD_2355_MONOMER

Genes: KSE_23710, MetaCyc_GJFD_2353_MONOMER, KSE_23730, MetaCyc_GJFD_2355_MONOMER, KSE_23720, KSE_27680, MetaCyc_GJFD_401_MONOMER, MetaCyc_GJFD_877_MONOMER, MetaCyc_GJFD_1337_MONOMER, MetaCyc_GJFD_2027_MONOMER, MetaCyc_GJFD_2354_MONOMER, MetaCyc_GJFD_2758_MONOMER, MetaCyc_GJFD_3008_MONOMER, MetaCyc_GJFD_3009_MONOMER, MetaCyc_GJFD_5272_MONOMER, MetaCyc_GJFD_5278_MONOMER, MetaCyc_GJFD_5304_MONOMER, MetaCyc_GJFD_6686_MONOMER, KSE_55630

Subsystem: Dioxin degradation